Pathway: Acarbose and validamycin biosynthesis - Porphyrobacter sp. ULC335
KEGG pathway poru00525
Organism: Porphyrobacter sp. ULC335 (Prokaryotes > Bacteria > Alphaproteobacteria > Porphyrobacter)
Derived from the reference map by orthology, which does not show that the pathway is active here.
Only part of this genome's gene assignments is listed here.
Class: Metabolism > Biosynthesis of other secondary metabolites

Reactions:
  dTDP-glucose => dTDP-4-oxo-6-deoxy-D-glucose. dTDP-glucose <=> dTDP-4-oxo-6-deoxy-D-glucose + H2O (R06513, EC 4.2.1.46). Catalysed by dTDP-glucose 4,6-dehydratase: rfbB (KVF90_00485).
